1316408.3 (emmamglass/PATHGENN): Exchange and demand reactions
Organism: Streptococcus sp. HSISM1
48 reactions.

Boundary reactions, extracellular, both ways: Thiamin; Deoxyuridine; Nicotinamide; L-Methionine; Folate; Mn2+; PAN; Inosine; H2O; Ca2+; Mg; Cl-; Nitrate; Nitrite; Thyminose; Co2+; L-Glutamate; BIOT; L-Phenylalanine; Phosphate; L-Valine; L-Leucine; L-Tryptophan; Sulfate; Fe2+; K+; L-Tyrosine; Sulfite; L-Histidine; Riboflavin; Na+; L-Proline; Pyridoxol; H+; D-mannose-6-phosphate; L-Alanine; L-Arginine; L-Asparagine; L-Aspartate; L-Cysteine; L-Glutamine; Glycine; L-Isoleucine; L-Lysine; L-Serine; L-Threonine; D-Glucose.

Boundary reactions, cytosol, leaves the system: Biomass.